# Peroxisome - Burkholderia pseudomallei HBPUB10134a
KEGG pathway bpsh04146
Organism: Burkholderia pseudomallei HBPUB10134a (Prokaryotes > Bacteria > Betaproteobacteria > Burkholderia)
Projected from a reference pathway through KEGG orthologs, so not all of it need apply to this organism.
Class: Cellular Processes > Transport and catabolism

Peroxisomes are essential organelles that play a key role in redox signalling and lipid homeostasis. They contribute to many crucial metabolic processes such as fatty acid oxidation, biosynthesis of ether lipids and free radical detoxification. The biogenesis of peroxisomes starts with the early peroxins PEX3, PEX16 and PEX19 and proceeds via several steps. The import of membrane proteins into peroxisomes needs PEX19 for recognition, targeting and insertion via docking at PEX3. Matrix proteins in the cytosol are recognized by peroxisomal targeting signals (PTS) and transported to the docking complex at the peroxisomal membrane. Peroxisomes' deficiencies lead to severe and often fatal inherited peroxisomal disorders (PD). PDs are usually classified in two groups. The first group is disorders of peroxisome biogenesis which include Zellweger syndrome, and the second group is single peroxisomal enzyme deficiencies.

## Genes
DR55_1008: coA-transferase III family protein [K01796; EC 5.1.99.4]
DR55_1476: AMP-binding enzyme family protein [K01897; EC 6.2.1.3]
DR55_256: AMP-binding enzyme family protein [K01897; EC 6.2.1.3]
DR55_2990: AMP-binding enzyme family protein [K01897; EC 6.2.1.3]
DR55_5685: AMP-binding enzyme family protein [K01897; EC 6.2.1.3]
icd (DR55_222): isocitrate dehydrogenase, NADP-dependent [K00031; EC 1.1.1.42]
DR55_752: HMGL-like family protein [K01640; EC 4.1.3.4]
DR55_1000: catalase family protein [K03781; EC 1.11.1.6]
DR55_4340: catalase family protein [K03781; EC 1.11.1.6]
DR55_5519: catalase family protein [K03781; EC 1.11.1.6]
DR55_130: copper/zinc superoxide dismutase family protein [K04565; EC 1.15.1.1]
sodB (DR55_240): superoxide dismutase Fe [K04564; EC 1.15.1.1]
